A KEGG organism pathway
Organism: Alteromonas sp. I4 (Prokaryotes > Bacteria > other Gammaproteobacteria > Alteromonas)
Derived from the reference map by orthology, which does not show that the pathway is active here.
Only part of this genome's gene assignments is listed here.

Interactions and regulation (reference wiring, genes placed by orthology)
Key: -> activation, -| inhibition, => induced expression, =| repressed expression, --- binding, -+- dissociation, ..> indirect effect, -/- lost interaction, ... state change.
C18G peptide -> AltI4_14400 [phoQ]
AltI4_14400 [phoQ] -> phoP
sapF --- sapC
AltI4_23660 [acrA]/AltI4_45210 [acrA] --- AltI4_23670 [acrB]/AltI4_45220 [acrB]
the complex of AltI4_23660 [acrA]/AltI4_45210 [acrA] + AltI4_23670 [acrB]/AltI4_45220 [acrB] --- tolC
lpxA -> KDO2-lipid A

Genes
lpxA (AltI4_30720): UDP-N-acetylglucosamine acyltransferase [K00677; EC 2.3.1.129]
amiB (AltI4_37340): N-acetylmuramoyl-L-alanine amidase [K01448; EC 3.5.1.28]
AltI4_23660: RND transporter MFP subunit [K03585]
AltI4_45210: MexH family multidrug efflux RND transporter periplasmic adaptor subunit [K03585]
dsbA (AltI4_35470): protein dithiol oxidoreductase (disulfide-forming) [K03673; EC 1.8.4.15]
ppiA (AltI4_35600): peptidyl-prolyl cis-trans isomerase A (cyclophilin A) [K03767; EC 5.2.1.8]
AltI4_14400: two-component sensor histidine kinase [K07637; EC 2.7.13.3]
phoP (AltI4_14410): two-component system, OmpR family, response regulator PhoP [K07660]
tolC (AltI4_06840): outer membrane protein [K12340]
AltI4_23670: acriflavin resistance protein [K18138]
AltI4_45220: ACR family transporter [K18138]
sapA (AltI4_29540): cationic peptide transport system substrate-binding protein [K19226]
sapC (AltI4_29560): cationic peptide transport system permease protein [K19228]
sapD (AltI4_29570): cationic peptide transport system ATP-binding protein [K19229]
sapF (AltI4_29580): cationic peptide transport system ATP-binding protein [K19230]

This pathway is Cationic antimicrobial peptide (CAMP) resistance - Alteromonas sp. I4.
KEGG pathway alto01503
Class: Human Diseases > Drug resistance: antimicrobial
